One subsystem of Path2Models BMID000000140436, a genome-scale metabolic model of Brachyspira murdochii (strain ATCC 51284 / DSM 12563 / 56-150): 3 reactions and 2 genes.
The model assigns no subsystems; reactions are grouped by the KEGG pathway of their KEGG reaction, so a group may be only a fragment of its pathway. Arrows are two-way because the pipeline did not curate directions.

1. 4-Oxalocrotonate carboxy-lyase, EC 4.1.1.77
   H(+) + (3E)-2-oxohex-3-enedioate <-> CO(2) + 2-Hydroxy-2,4-pentadienoate  (intracellular)

2. acetaldehyde:NAD+ oxidoreductase (CoA-acetylating), EC 1.2.1.10
   H(+) + NADH(2-) + acetyl-CoA(4-) <-> CoA + acetaldehyde + NAD(+)  (intracellular)
   Genes: MetaCyc_GHIV_2730_MONOMER

3. 4-hydroxy-2-oxopentanoate pyruvate-lyase (acetaldehyde-forming), EC 4.1.3.39
   pyruvate + acetaldehyde <-> 4-hydroxy-2-oxopentanoate  (intracellular)
   Genes: Bmur_0128

Genes: Bmur_0128, MetaCyc_GHIV_2730_MONOMER

Subsystem: Dioxin degradation